Taurine and hypotaurine metabolism in Phaeobacter gallaeciensis DSM 26640
Subsystem of KBase model GCF_000511385.1, a genome-scale metabolic model of Phaeobacter gallaeciensis DSM 26640. It holds 3 reactions and 3 genes.
The model file names no subsystems; reactions are grouped by the subsystem or pathway that their identifiers have in BiGG, VMH, KEGG or MetaCyc, so a group may be only a fragment of its pathway.

- ATP + Acetate ⇌ ADP + Acetylphosphate in the cytosol. ATP:acetate phosphotransferase (EC 2.7.2.1, 2.7.2.15), encoded by GAL_RS02650.
- Phosphate + Acetyl-CoA ⇌ CoA + Acetylphosphate in the cytosol. acetyl-CoA:phosphate acetyltransferase (EC 2.3.1.8), encoded by GAL_RS02645.
- O2 + 2-Oxoglutarate + Taurine → CO2 + Succinate + Sulfite + Aminoacetaldehyde in the cytosol. Taurine, 2-oxoglutarate:O2 oxidoreductase (sulfite-forming) (EC 1.14.11.17), encoded by GAL_RS06205.